# Glycerophospholipid metabolism - Helicobacter pylori F57
KEGG pathway hex00564
Organism: Helicobacter pylori F57 (Prokaryotes > Bacteria > Campylobacterota > Helicobacter)
Derived from the reference map by orthology, which does not show that the pathway is active here.
Class: Metabolism > Lipid metabolism

[Phosphatidylethanolamine (PE) biosynthesis, PA => PS => PE (module M00093, complete in this genome)]
Step 1: Phosphatidate => CDP-diacylglycerol. CTP + Phosphatidate <=> Diphosphate + CDP-diacylglycerol (R01799, EC 2.7.7.41). Catalysed by phosphatidate cytidylyltransferase: cdsA (HPF57_0234).
Step 2: CDP-diacylglycerol => Phosphatidylserine. CDP-diacylglycerol + L-Serine <=> CMP + Phosphatidylserine (R01800, EC 2.7.8.8). Catalysed by CDP-diacylglycerol---serine O-phosphatidyltransferase: pssA (HPF57_0429).
Step 3: Phosphatidylserine => Phosphatidylethanolamine. Phosphatidylserine <=> Phosphatidylethanolamine + CO2 (R02055, EC 4.1.1.65). Catalysed by phosphatidylserine decarboxylase: psd (HPF57_0043).

[Further reactions]
1,2-Diacyl-sn-glycerol => Phosphatidate. ATP + 1,2-Diacyl-sn-glycerol <=> ADP + Phosphatidate (R02240, EC 2.7.1.107). Catalysed by diacylglycerol kinase (ATP): dgkA (HPF57_0724).
Phosphatidylcholine => 1-Acyl-sn-glycero-3-phosphocholine. Phosphatidylcholine + H2O <=> 1-Acyl-sn-glycero-3-phosphocholine + Fatty acid (R01315, EC 3.1.1.4). Catalysed by phospholipase A1/A2: pldA (HPF57_0530).
Phosphatidylcholine => 2-Acyl-sn-glycero-3-phosphocholine. Phosphatidylcholine + H2O <=> 2-Acyl-sn-glycero-3-phosphocholine + Fatty acid (R01316, EC 3.1.1.32). Catalysed by phospholipase A1/A2: pldA.
sn-Glycerol 3-phosphate <=> Glycerone phosphate. sn-Glycerol 3-phosphate + NAD+ <=> Glycerone phosphate + NADH + H+ (R00842, EC 1.1.1.94). Catalysed by glycerol-3-phosphate dehydrogenase (NAD(P)+): gpsA (HPF57_0970).
1-Acyl-sn-glycerol 3-phosphate => Phosphatidate. Phosphatidate + CoA <=> 1-Acyl-sn-glycerol 3-phosphate + Acyl-CoA (R02241, EC 2.3.1.51). Catalysed by 1-acyl-sn-glycerol-3-phosphate acyltransferase: plsC (HPF57_0054).
sn-Glycerol 3-phosphate <=> Glycerone phosphate. sn-Glycerol 3-phosphate + NADP+ <=> Glycerone phosphate + NADPH + H+ (R00844, EC 1.1.1.94). Catalysed by glycerol-3-phosphate dehydrogenase (NAD(P)+): gpsA.
sn-Glycerol 3-phosphate => 1-Acyl-sn-glycerol 3-phosphate. Acyl phosphate + sn-Glycerol 3-phosphate <=> 1-Acyl-sn-glycerol 3-phosphate + Orthophosphate (R12241, EC 2.3.1.275). Catalysed by acyl phosphate:glycerol-3-phosphate acyltransferase: HPF57_1424.
Phosphatidylserine => 2-Acyl-sn-glycero-3-phosphoserine. Phosphatidylserine + H2O <=> 2-Acyl-sn-glycero-3-phosphoserine + Fatty acid (R04034, EC 3.1.1.32). Catalysed by phospholipase A1/A2: pldA.
Phosphatidylethanolamine => 1-Acyl-sn-glycero-3-phosphoethanolamine. Phosphatidylethanolamine + H2O <=> 1-Acyl-sn-glycero-3-phosphoethanolamine + Fatty acid (R02053, EC 3.1.1.4). Catalysed by phospholipase A1/A2: pldA.
Phosphatidylethanolamine => 2-Acyl-sn-glycero-3-phosphoethanolamine. Phosphatidylethanolamine + H2O <=> 2-Acyl-sn-glycero-3-phosphoethanolamine + Fatty acid (R02054, EC 3.1.1.32). Catalysed by phospholipase A1/A2: pldA.
CDP-diacylglycerol => Phosphatidate. CDP-diacylglycerol + H2O <=> CMP + Phosphatidate (R01797, EC 3.6.1.26). Catalysed by CDP-diacylglycerol pyrophosphatase: cdh (HPF57_0889).
CDP-diacylglycerol => Phosphatidylglycerophosphate. CDP-diacylglycerol + sn-Glycerol 3-phosphate <=> CMP + Phosphatidylglycerophosphate (R01801, EC 2.7.8.5). Catalysed by CDP-diacylglycerol---glycerol-3-phosphate 3-phosphatidyltransferase: pgsA (HPF57_0482).
Phosphatidylglycerophosphate => Phosphatidylglycerol. Phosphatidylglycerophosphate + H2O <=> Phosphatidylglycerol + Orthophosphate (R02029, EC 3.1.3.27). Catalysed by phosphatidylglycerophosphatase A: pgpA (HPF57_0756).

[Modules complete in this genome]
Phosphatidylethanolamine (PE) biosynthesis, PA => PS => PE (M00093)
